Selenocompound metabolism in Gardnerella vaginalis
Subsystem of 2702.166 (emmamglass/Gardnerella_Pangenome), a genome-scale metabolic model of Gardnerella vaginalis. It holds 6 reactions and 17 genes.
The model file names no subsystems; reactions are grouped by the subsystem or pathway that their identifiers have in BiGG, VMH, KEGG or MetaCyc, so a group may be only a fragment of its pathway.
Gene identifiers with a prefix, such as psyh:D0S48_18060, appear to be sequence matches in KEGG and can belong to other species.

1. Hydrogen selenide:NADP+ oxidoreductase (rxn32752_c), EC 1.8.1.-, 1.8.1.9
   3 NADPH + Selenite + 4 H+ <=> 3 NADP + Selenide + 3 H2O  (cytosol)
   Genes: psyh:D0S48_18060 or cmr:Cycma_1744 or gvg:HMPREF0421_20118 or tsm:ASU32_13775 or fmo:C4N19_05435

2. CHLREDRAFT_179884 aminotransferase-like protein [SP:A8JGE3_CHLRE] (rxn34306_c), EC 4.4.1.16
   Selenocysteine + AH2 <=> L-Alanine + A + Selenide  (cytosol)
   Genes: gvh:HMPREF9231_1026 or cuj:CUL131002_1183c or rvi:RVIR1_05940

3. methaneselenol:NADP+ oxidoreductase (rxn16213_c), EC 1.8.1.9
   Methylselenic acid + 2 NADPH + 3 H+ <=> Methaneselenol + 2 H2O + 2 NADP  (cytosol)
   Genes: psyh:D0S48_18060 or cmr:Cycma_1744 or gvg:HMPREF0421_20118 or tsm:ASU32_13775 or fmo:C4N19_05435

4. ATP:selenate adenylyltransferase (rxn23129_c), EC 2.7.7.4
   Selenate + ATP <=> PPi + Adenylylselenate  (cytosol)
   Genes: rpe:RPE_1761 or abq:ABAZ39_06030 or azt:TSH58p_03810 or pmob:HG718_01310 or rpd:RPD_1153 or gak:X907_0578

5. 5-methyltetrahydropteroyltri-L-glutamate:L-selenohomocysteine Se-methyltransferase (rxn16206_c), EC 2.1.1.13, 2.1.1.14
   5-Methyltetrahydropteroyltri-L-glutamate + Selenohomocysteine <=> Tetrahydropteroyltri-L-glutamate + Selenomethionine  (cytosol)
   Genes: gvh:HMPREF9231_0819 or daa:AKL17_2636

6. Selenomethionine:tRNAMet ligase (AMP-forming) (rxn06781_c), EC 6.1.1.10
   Selenomethionine + ATP + 2 H+ + tRNA(Met) <=> Selenomethionyl-tRNA(Met) + PPi + AMP  (cytosol)
   Genes: gvg:HMPREF0421_20283

Genes: psyh:D0S48_18060, cmr:Cycma_1744, gvg:HMPREF0421_20118, tsm:ASU32_13775, fmo:C4N19_05435, gvg:HMPREF0421_20283, gvh:HMPREF9231_1026, cuj:CUL131002_1183c, rvi:RVIR1_05940, rpe:RPE_1761, abq:ABAZ39_06030, azt:TSH58p_03810, pmob:HG718_01310, rpd:RPD_1153, gak:X907_0578, gvh:HMPREF9231_0819, daa:AKL17_2636